L-leucine degradation V (oxidative Stickland reaction) in Flavonifractor plautii
Subsystem of YL31 (AGStecher/OMM12-Resource), a genome-scale metabolic model of Flavonifractor plautii. It holds 4 reactions and 2 genes.

- 2-Oxoglutarate + L-Leucine <=> L-Glutamate + 4MOP in the cytosol. L-Leucine:2-oxoglutarate aminotransferase (EC 2.6.1.42), encoded by QQR07484_1.
- 2-Oxoglutarate + L-Valine <=> L-Glutamate + 3-Methyl-2-oxobutanoate in the cytosol. L-Valine:2-oxoglutarate aminotransferase (EC 2.6.1.42), encoded by QQR07484_1.
- 2-Oxoglutarate + L-Isoleucine <=> L-Glutamate + 3MOP in the cytosol. L-Isoleucine:2-oxoglutarate aminotransferase (EC 2.6.1.42), encoded by QQR07484_1.
- CoA + 2-Oxobutyrate + 2 Oxidizedferredoxin => H+ + CO2 + Propionyl-CoA + 2 Reducedferredoxin in the cytosol. 2-oxobutanoate:ferredoxin 2-oxidoreductase (CoA-propionylating) (EC 1.2.7.1, 1.2.7.2), encoded by QQR06599_1.

Genes: QQR07484_1, QQR06599_1